Pathway: Aminobenzoate degradation - Aeromonas hydrophila ML09-119
KEGG pathway ahy00627
Organism: Aeromonas hydrophila ML09-119 (Prokaryotes > Bacteria > other Gammaproteobacteria > Aeromonas)
The steps and any description are KEGG's general ones. This genome's genes are matched to them by orthology.
Class: Metabolism > Xenobiotics biodegradation and metabolism

Reactions:
Benzoyl phosphate => Benzoate. Benzoyl phosphate + H2O <=> Benzoate + Orthophosphate (R01421, EC 3.6.1.7). Catalysed by acylphosphatase: AHML_11780.
Phenol => 4-Hydroxybenzoate. 4-Hydroxybenzoate <=> Phenol + CO2 (R01238, EC 4.1.1.61). Catalysed by flavin prenyltransferase: AHML_18785.
Benzamide => Benzoate. Benzamide + H2O <=> Benzoate + Ammonia (R05590, EC 3.5.1.4). Catalysed by amidase: AHML_03790.
